Biotin metabolism in Staphylococcus capitis
Subsystem of 29388.0 (lanl/friendlyNets), a genome-scale metabolic model of Staphylococcus capitis. It holds 5 reactions and 1 gene.
The model file names no subsystems; reactions are grouped by the subsystem or pathway that their identifiers have in BiGG, VMH, KEGG or MetaCyc, so a group may be only a fragment of its pathway.

- BIOT + ATP => PPi + Biotinyl-5-AMP in the cytosol. Biotin:CoA ligase (AMP-forming) (EC 6.2.1.11, 6.3.4.10, 6.3.4.11), encoded by WP_002453274.1.
- Biotinyl-5-AMP + Apo-[carboxylase] <=> AMP + H+ + Holo-[carboxylase] in the cytosol. Biotinyl-5'-AMP:apo-[carboxylase] ligase (AMP-forming) (EC 6.3.4.10, 6.3.4.11, 6.3.4.15), encoded by WP_002453274.1.
- H2O + O-[S-(6-methoxycarbonylhexanoyl)pantetheine-4'-phosphoryl]-L-serine(1-) residue => 7-Hydroxy-7-oxoheptanoyl-[acyl-carrier protein] + Methanol in the cytosol. pimelyl-[acyl-carrier protein] methyl ester hydrolase (EC 3.1.1.85), no gene assigned.
- L-Alanine + H+ + 7-Hydroxy-7-oxoheptanoyl-[acyl-carrier protein] => CO2 + 8-Amino-7-oxononanoate + ACP in the cytosol. RXN-11484 (EC 2.3.1.47), no gene assigned.
- 8-Amino-7-oxononanoate + S-Adenosyl-L-methionine => 7-8-Diaminononanoate + S-Adenosyl-4-methylthio-2-oxobutanoate in the cytosol. S-Adenosyl-L-methionine:8-amino-7-oxononanoate aminotransferase (EC 2.6.1.62), no gene assigned.